Path2Models BMID000000141213: Pyruvate metabolism
Organism: Mycoplasma pneumoniae 309
20 reactions and 14 genes.
The model assigns no subsystems; reactions are grouped by the KEGG pathway of their KEGG reaction, so a group may be only a fragment of its pathway. Arrows are two-way because the pipeline did not curate directions.

1. acetyl-CoA:phosphate acetyltransferase, EC 2.3.1.8
   CoA + acetyl phosphate(2-) <=> acetyl-CoA(4-) + phosphate  (intracellular)
   Genes: MPNA4280 or MetaCyc_GJU8_466_MONOMER
   KEGG R00230

2. acetyl-CoA:enzyme N6-(dihydrolipoyl)lysine S-acetyltransferase, EC 2.3.1.12
   dihydrolipoylprotein + acetyl-CoA(4-) <=> CoA + [Dihydrolipoyllysine-residue acetyltransferase] S-acetyldihydrolipoyllysine  (intracellular)
   Genes: MPNA3910 or MPNA3900 or MPNA3920 or MPNA3930
   KEGG R02569

3. R03270, EC 1.2.4.1
   H(+) + [Dihydrolipoyllysine-residue acetyltransferase] S-acetyldihydrolipoyllysine + Thiamine diphosphate <=> 2-Hydroxyethyl-ThPP + Enzyme N6-(lipoyl)lysine  (intracellular)
   Genes: MPNA3920 or MPNA3930 or MPNA3900 or MPNA3910
   KEGG R03270

4. pyruvate:thiamin diphosphate acetaldehydetransferase (decarboxylating), EC 1.2.4.1, 2.2.1.6, 4.1.1.1
   H(+) + H(+) + pyruvate + Thiamine diphosphate <=> CO(2) + 2-Hydroxyethyl-ThPP  (intracellular)
   Genes: MPNA3920 or MPNA3930 or MPNA3900 or MPNA3910 or MetaCyc_GJU8_423_MONOMER or MetaCyc_GJU8_424_MONOMER
   KEGG R00014

5. pyruvate:ferredoxin 2-oxidoreductase (CoA-acetylating), EC 1.2.7.-, 1.2.7.1
   H(+) + CO(2) + reduced ferredoxin + acetyl-CoA(4-) <=> CoA + oxidized ferredoxin + pyruvate  (intracellular)
   Genes: MPNA3900 or MPNA3910 or MPNA3920 or MPNA3930
   KEGG R01196

6. (S)-Lactate:NAD+ oxidoreductase, EC 1.1.1.27
   H(+) + NADH(2-) + pyruvate <=> (S)-lactate + NAD(+)  (intracellular)
   Genes: MPNA6740 or MetaCyc_GJU8_736_MONOMER
   KEGG R00703

7. (S)-Lactate:ferricytochrome-c 2-oxidoreductase, EC 1.1.2.3
   2 H(+) + pyruvate + 2 ferrocytochrome c <=> (S)-lactate + 2 ferricytochrome c  (intracellular)
   Genes: MPNA6740
   KEGG R00196

8. (S)-Lactate:oxaloacetate oxidoreductase, EC 1.1.99.7
   pyruvate + (S)-malate <=> (S)-lactate + oxaloacetate  (intracellular)
   Genes: MPNA6740
   KEGG R01447

9. (S)-lactaldehyde:NAD+ oxidoreductase, EC 1.2.1.-, 1.2.1.21, 1.2.1.22
   H2O + (S)-lactaldehyde + NAD(+) <=> 2 H(+) + NADH(2-) + (S)-lactate  (intracellular)
   KEGG R01446

10. enzyme N6-(dihydrolipoyl)lysine:NAD+ oxidoreductase, EC 1.8.1.4
   H(+) + NADH(2-) + Enzyme N6-(lipoyl)lysine <=> dihydrolipoylprotein + NAD(+)  (intracellular)
   Genes: MPNA3900 or MPNA3910 or MPNA3920 or MPNA3930
   KEGG R07618

11. (S)-malate:NAD+ oxidoreductase, EC 1.1.1.299, 1.1.1.37, 1.1.1.38
   H(+) + NADH(2-) + oxaloacetate <=> NAD(+) + (S)-malate  (intracellular)
   Genes: MetaCyc_GJU8_736_MONOMER
   KEGG R00342

12. (S)-malate hydro-lyase (fumarate-forming), EC 4.2.1.2
   H2O + fumarate(2-) <=> (S)-malate  (intracellular)
   KEGG R01082

13. acetaldehyde:NAD+ oxidoreductase (CoA-acetylating), EC 1.2.1.10
   H(+) + NADH(2-) + acetyl-CoA(4-) <=> CoA + acetaldehyde + NAD(+)  (intracellular)
   KEGG R00228

14. (R)-Lactate:NAD+ oxidoreductase, EC 1.1.1.28
   H(+) + NADH(2-) + pyruvate <=> (R)-lactate + NAD(+)  (intracellular)
   KEGG R00704

15. ATP:pyruvate 2-O-phosphotransferase, EC 2.7.1.40
   pyruvate + ATP <=> H(+) + ADP + phosphoenolpyruvate  (intracellular)
   Genes: MPNA3030 or MetaCyc_GJU8_317_MONOMER
   KEGG R00200

16. NTP:pyruvate O2-phosphotransferase, EC 2.7.1.40
   pyruvate + ribonucleoside triphosphate <=> ribonucleoside diphosphate + phosphoenolpyruvate  (intracellular)
   Genes: MPNA3030
   KEGG R02320

17. ATP:pyruvate,water phosphotransferase, EC 2.7.9.2
   H2O + pyruvate + ATP <=> 2 H(+) + AMP + phosphoenolpyruvate + phosphate  (intracellular)
   Genes: MPNA3030
   KEGG R00199

18. Acetyl-CoA:formate C-acetyltransferase, EC 1.97.1.4, 2.3.1.54
   CoA + pyruvate <=> acetyl-CoA(4-) + formate  (intracellular)
   Genes: MPNA3900 or MPNA3910 or MPNA3920 or MPNA3930
   KEGG R00212

19. ATP:acetate phosphotransferase, EC 2.7.2.1, 2.7.2.15
   acetyl phosphate(2-) + ADP <=> acetate + ATP  (intracellular)
   Genes: MPNA5330 or MetaCyc_GJU8_585_MONOMER
   KEGG R00315

20. diphosphate:acetate phosphotransferase, EC 2.7.2.12
   acetyl phosphate(2-) + phosphate <=> diphosphate(3-) + acetate  (intracellular)
   Genes: MPNA5330
   KEGG R00320